# Carotenoid biosynthesis - Listeria monocytogenes FSL R2-561
KEGG pathway lmg00906
Organism: Listeria monocytogenes FSL R2-561 (Prokaryotes > Bacteria > Bacilli > Listeria)
The steps and any description are KEGG's general ones. This genome's genes are matched to them by orthology.
Class: Metabolism > Metabolism of terpenoids and polyketides

## Reactions
- 15-cis-Phytoene => all-trans-Phytofluene. 15-cis-Phytoene + Acceptor <=> all-trans-Phytofluene + Reduced acceptor (R09692, EC 1.3.99.28, 1.3.99.29, 1.3.99.31). Catalysed by phytoene desaturase: LMKG_01924.
- all-trans-Phytofluene => all-trans-zeta-Carotene. all-trans-Phytofluene + Acceptor <=> all-trans-zeta-Carotene + Reduced acceptor (R04787, EC 1.3.99.28, 1.3.99.29, 1.3.99.31). Catalysed by phytoene desaturase: LMKG_01924.
- all-trans-zeta-Carotene => all-trans-Neurosporene. all-trans-zeta-Carotene + Reduced acceptor + Oxygen <=> all-trans-Neurosporene + 2 H2O + Acceptor (R04798, EC 1.3.99.26, 1.3.99.28, 1.3.99.31). Catalysed by phytoene desaturase: LMKG_01924.
- all-trans-Neurosporene => Lycopene. all-trans-Neurosporene + Reduced acceptor + Oxygen <=> Lycopene + Acceptor + 2 H2O (R04800, EC 1.3.99.26, 1.3.99.31). Catalysed by phytoene desaturase: LMKG_01924.
